One subsystem of EMBL GEMs Streptococcus pyogenes M1 GAS SF370, a genome-scale metabolic model of Streptococcus pyogenes M1 GAS SF370: 12 reactions and 8 genes.
The model file names no subsystems; reactions are grouped by the subsystem or pathway that their identifiers have in BiGG, VMH, KEGG or MetaCyc, so a group may be only a fragment of its pathway.

reaction | equation | compartment | EC | gene rule | PMID
Carbamoyl-phosphate synthase (glutamine-hydrolysing) | 2 ATP + L-Glutamine + H2O + Bicarbonate → 2 ADP + Carbamoyl phosphate + L-Glutamate + 2 H+ + Phosphate | cytosol | 6.3.5.5 | NP_269043.1 and NP_269044.1 | -
Ornithine carbamoyltransferase | Carbamoyl phosphate + Ornithine ⇌ L-Citrulline + H+ + Phosphate | cytosol | 2.1.3.3 | NP_269616.2 | -
Glutamate 5-kinase | ATP + L-Glutamate → ADP + L-Glutamate 5-phosphate | cytosol | 2.7.2.11 | NP_269709.1 | -
Glutamate-5-semialdehyde dehydrogenase | L-Glutamate 5-phosphate + H+ + NADPH → L-Glutamate 5-semialdehyde + NADP+ + Phosphate | cytosol | 1.2.1.41 | NP_269708.1 | -
L-glutamate 5-semialdehyde dehydratase (spontaneous) | L-Glutamate 5-semialdehyde → 1-Pyrroline-5-carboxylate + H+ + H2O | cytosol | - | none (spontaneous) | -
Pyrroline-5-carboxylate reductase | 1-Pyrroline-5-carboxylate + 2 H+ + NADPH → NADP+ + L-Proline | cytosol | 1.5.1.2 | NP_268508.1 | -
Pyrroline-5-carboxylate reductase(nadh) | 1-Pyrroline-5-carboxylate + 2 H+ + NADH → NAD+ + L-Proline | cytosol | 1.5.99.8 | NP_268508.1 | -
Glutamate 5 semialdehyde dehydrogenase | L-Glutamate 5-phosphate + H+ + NADH → L-Glutamate 5-semialdehyde + NAD+ + Phosphate | cytosol | 1.2.1.41 | NP_269708.1 | -
Ornithine Decarboxylase | H+ + Ornithine → CO2 + Putrescine | cytosol | 4.1.1.17 | - | -
Ornithine transaminase | 2-Oxoglutarate + Ornithine → L-Glutamate + L-Glutamate 5-semialdehyde | cytosol | 2.6.1.13 | - | -
Succinate-semialdehyde dehydrogenase (NAD) | H2O + NAD+ + Succinic semialdehyde → 2 H+ + NADH + Succinate | cytosol | 1.2.1.24 | NP_269233.1 or NP_269477.1 | -
Succinate-semialdehyde dehydrogenase (NADP) | H2O + NADP+ + Succinic semialdehyde → 2 H+ + NADPH + Succinate | cytosol | 1.2.1.79 | NP_269233.1 or NP_269477.1 | -

Genes: NP_269043.1, NP_269044.1, NP_269708.1, NP_269709.1, NP_269616.2, NP_268508.1, NP_269233.1, NP_269477.1

Subsystem: Arginine and proline metabolism